One subsystem of AGORA2 Streptococcus intermedius BA1, a genome-scale metabolic model of Streptococcus intermedius BA1, version 2.01: 128 reactions and 113 genes.

reaction | equation | compartment | EC | gene rule | PMID
4-aminobenzoic acid transport via proton symport | 4-Aminobenzoate [extracellular space] + proton [extracellular space] => 4-Aminobenzoate [cytosol] + proton [cytosol] | several | - | - | -
Acetaldehyde Reversible Transport | Acetaldehyde [extracellular space] <=> Acetaldehyde [cytosol] | several | - | - | -
N-acetylglucosamine transport via proton symport irreversible | N-acetyl-D-glucosamine [extracellular space] + proton [extracellular space] => N-acetyl-D-glucosamine [cytosol] + proton [cytosol] | several | - | - | -
N-Acetyl-D-glucosamine transport via PEP:Pyr PTS | N-acetyl-D-glucosamine [extracellular space] + Phosphoenolpyruvate [cytosol] => N-acetyl-D-glucosamine 6-phosphate(2-) [cytosol] + Pyruvate [cytosol] | several | 2.7.1.69 | unknown genes and D593_RS03230 | -
R acetoin diffusion | (R)-Acetoin [extracellular space] <=> (R)-Acetoin [cytosol] | several | - | - | -
acetate transporter | Acetate [extracellular space] <=> Acetate [cytosol] | several | - | - | -
L-alanyl-L-aspartate transport via ABC system | L-alanyl-L-aspartate [extracellular space] + ATP [cytosol] + Water [cytosol] => ADP [cytosol] + L-alanyl-L-aspartate [cytosol] + proton [cytosol] + hydrogenphosphate [cytosol] | several | - | D593_RS07370 or D593_RS07380 or D593_RS07375 or (D593_RS07390 or D593_RS01795 or D593_RS07395) | -
L-alanyl-L-glutamine transport via ABC system | L-alanyl-L-glutamine [extracellular space] + ATP [cytosol] + Water [cytosol] => ADP [cytosol] + L-alanyl-L-glutamine [cytosol] + proton [cytosol] + hydrogenphosphate [cytosol] | several | - | D593_RS07370 or D593_RS07380 or D593_RS07375 or (D593_RS07395 or D593_RS01795 or D593_RS07390) | -
L-alanyl-L-glutamate transport via ABC system | L-alanyl-L-glutamate [extracellular space] + ATP [cytosol] + Water [cytosol] => ADP [cytosol] + L-alanyl-L-glutamate [cytosol] + proton [cytosol] + hydrogenphosphate [cytosol] | several | - | D593_RS07370 or D593_RS07380 or D593_RS07375 or (D593_RS01795 or D593_RS07390 or D593_RS07395) | -
L-alanylglycine transport via ABC system | L-alanylglycine [extracellular space] + ATP [cytosol] + Water [cytosol] => ADP [cytosol] + L-alanylglycine [cytosol] + proton [cytosol] + hydrogenphosphate [cytosol] | several | - | D593_RS07370 or D593_RS07380 or D593_RS07375 or (D593_RS07395 or D593_RS07390 or D593_RS01795) | -
L-alanyl-L-histidine transport via ABC system | L-alanyl-L-histidine [extracellular space] + ATP [cytosol] + Water [cytosol] => ADP [cytosol] + L-alanyl-L-histidine [cytosol] + proton [cytosol] + hydrogenphosphate [cytosol] | several | - | D593_RS07370 or D593_RS07380 or D593_RS07375 or (D593_RS07395 or D593_RS07390 or D593_RS01795) | -
L-alanyl-L-leucine transport via ABC system | L-alanyl-L-leucine [extracellular space] + ATP [cytosol] + Water [cytosol] => ADP [cytosol] + L-alanyl-L-leucine [cytosol] + proton [cytosol] + hydrogenphosphate [cytosol] | several | - | D593_RS07370 or D593_RS07380 or D593_RS07375 or (D593_RS07390 or D593_RS01795 or D593_RS07395) | -
L-alanyl-L-threonine transport via ABC system | L-alanyl-L-threonine [extracellular space] + ATP [cytosol] + Water [cytosol] => ADP [cytosol] + L-alanyl-L-threonine [cytosol] + proton [cytosol] + hydrogenphosphate [cytosol] | several | - | D593_RS07370 or D593_RS07380 or D593_RS07375 or (D593_RS07395 or D593_RS07390 or D593_RS01795) | -
L-Alanine Reversible Transport via Proton Symport | L-alanine [extracellular space] + proton [extracellular space] <=> L-alanine [cytosol] + proton [cytosol] | several | - | - | -
arbutin transport via PEP:Pyr PTS | Arbutin [extracellular space] + Phosphoenolpyruvate [cytosol] => Arbutin 6-phosphate [cytosol] + Pyruvate [cytosol] | several | - | D593_RS03230 and unknown genes | -
L-arabinose transport via ABC system | L-arabinose [extracellular space] + ATP [cytosol] + Water [cytosol] => ADP [cytosol] + L-arabinose [cytosol] + proton [cytosol] + hydrogenphosphate [cytosol] | several | 3.6.3.17 | ((D593_RS03130 or D593_RS06610) and (D593_RS03120 or D593_RS09495 or D593_RS06605) and (D593_RS09490 or D593_RS06600 or D593_RS03125)) or D593_RS07725 | -
L arginine transport in via proton symport | L-arginine [extracellular space] + proton [extracellular space] => L-arginine [cytosol] + proton [cytosol] | several | - | - | -
Y+Lat2 Utilized Transport | L-arginine [extracellular space] + Ornithine [cytosol] <=> L-arginine [cytosol] + Ornithine [extracellular space] | several | - | 1248420.3.537.peg | -
L-asparagine reversible transport via proton symport | L-asparagine [extracellular space] + proton [extracellular space] <=> L-asparagine [cytosol] + proton [cytosol] | several | - | - | -
L-aspartate reversible transport via proton symport | L-aspartate [extracellular space] + proton [extracellular space] <=> L-aspartate [cytosol] + proton [cytosol] | several | - | - | -
Biotin transport via ABC system | ATP [cytosol] + Biotin [extracellular space] + Water [cytosol] => ADP [cytosol] + Biotin [cytosol] + proton [cytosol] + hydrogenphosphate [cytosol] | several | - | 1248420.3.1189_16.peg | -
Calcium transport via proton antiport, irreversible | calcium(2+) [extracellular space] + proton [cytosol] => calcium(2+) [cytosol] + proton [extracellular space] | several | - | - | -
cadmium transport out via ABC system | ATP [cytosol] + Cadmium [cytosol] + Water [cytosol] => ADP [cytosol] + Cadmium [extracellular space] + proton [cytosol] + hydrogenphosphate [cytosol] | several | 3.6.3.3, 3.6.3.46 | D593_RS09050 or D593_RS07630 | -
cellobiose transport via PEPPyr PTS | cellobiose [extracellular space] + Phosphoenolpyruvate [cytosol] => 6-Phospho-beta-D-glucosyl-(1,4)-D-glucose [cytosol] + Pyruvate [cytosol] | several | - | ((D593_RS01270 or D593_RS03040 or D593_RS02840) and (D593_RS03050 or D593_RS05080 or D593_RS07305 or D593_RS02850 or D593_RS01250)) or (D593_RS01265 or D593_RS02830 or D593_RS03045) | -
L-cysteinylglycine transport via ABC system | ATP [cytosol] + L-cysteinylglycine [extracellular space] + Water [cytosol] => ADP [cytosol] + L-cysteinylglycine [cytosol] + proton [cytosol] + hydrogenphosphate [cytosol] | several | - | D593_RS07370 or D593_RS07380 or D593_RS07375 or (D593_RS07395 or D593_RS07390 or D593_RS01795) | -
choline transport via proton symport, reversible | Choline [extracellular space] + proton [extracellular space] <=> Choline [cytosol] + proton [cytosol] | several | - | - | -
CO2 Transporter via Diffusion | Carbon dioxide [extracellular space] <=> Carbon dioxide [cytosol] | several | - | - | -
cobalt transport in/out via permease (no H+) | Co2+ [cytosol] <=> Co2+ [extracellular space] | several | - | D593_RS06400 or D593_RS01470 | -
L-cysteine transport via ABC system | ATP [cytosol] + L-cysteine [extracellular space] + Water [cytosol] => ADP [cytosol] + L-cysteine [cytosol] + proton [cytosol] + hydrogenphosphate [cytosol] | several | 3.6.3.21 | 1248420.3.1429_19.peg or 1248420.3.371_20.peg | -
M-diaminopimelic acid ABC transport | meso-2,6-Diaminoheptanedioate [extracellular space] + ATP [cytosol] + Water [cytosol] => meso-2,6-Diaminoheptanedioate [cytosol] + ADP [cytosol] + proton [cytosol] + hydrogenphosphate [cytosol] | several | - | - | -
Gemcitabine (2,2-difluorodeoxycytidine) Purine nucleoside ABC transporter | ATP [cytosol] + Gemcitabine [extracellular space] + Water [cytosol] => ADP [cytosol] + Gemcitabine [cytosol] + proton [cytosol] + hydrogenphosphate [cytosol] | several | - | 1248420.3.826_22.peg or 1248420.3.829_25.peg | -
2,2-Difluorodeoxyuridine export | 2,2-Difluorodeoxyuridine [cytosol] => 2,2-Difluorodeoxyuridine [extracellular space] | several | - | 1248420.3.826_22.peg or 1248420.3.829_25.peg | -
ethanol reversible transport via proton symport | Ethanol [extracellular space] + proton [extracellular space] <=> Ethanol [cytosol] + proton [cytosol] | several | - | - | -
iron (II) transport via ABC system | ATP [cytosol] + Fe2+ [extracellular space] + Water [cytosol] => ADP [cytosol] + Fe2+ [cytosol] + proton [cytosol] + hydrogenphosphate [cytosol] | several | - | WP_009569164.1 or D593_RS06655 | -
iron (III) transport via ABC system | ATP [cytosol] + Fe3+ [extracellular space] + Water [cytosol] => ADP [cytosol] + Fe3+ [cytosol] + proton [cytosol] + hydrogenphosphate [cytosol] | several | 3.6.3.30 | - | -
formate transport in via proton symport | Formate [extracellular space] + proton [extracellular space] <=> Formate [cytosol] + proton [cytosol] | several | - | WP_009568535.1 | -
D-fructose transport via PEP:Pyr PTS | D-Fructose [extracellular space] + Phosphoenolpyruvate [cytosol] => D-Fructose 1-phosphate [cytosol] + Pyruvate [cytosol] | several | - | D593_RS05960 and D593_RS05960 and unknown gene and D593_RS05960 and D593_RS03230 | -
Transport of D-Fructose via Uniport | D-Fructose [extracellular space] <=> D-Fructose [cytosol] | several | - | - | -
Galactitol transport via PEP:Pyr PTS | galactitol [extracellular space] + Phosphoenolpyruvate [cytosol] => Galactitol 1-phosphate [cytosol] + Pyruvate [cytosol] | several | - | unknown gene and D593_RS03230 and unknown genes | -
D-glucosamine transport via PEP:Pyr PTS | D-Glucosamine [extracellular space] + Phosphoenolpyruvate [cytosol] => D-Glucosamine 6-phosphate [cytosol] + Pyruvate [cytosol] | several | - | D593_RS03230 and unknown gene | -
D-glucose transport via ABC system | ATP [cytosol] + D-glucose [extracellular space] + Water [cytosol] => ADP [cytosol] + D-glucose [cytosol] + proton [cytosol] + hydrogenphosphate [cytosol] | several | 3.6.3.17 | ((D593_RS03130 or D593_RS06610) and (D593_RS06605 or D593_RS09495 or D593_RS03120) and (D593_RS09490 or D593_RS06600 or D593_RS03125)) or D593_RS07725 | -
D-glucose transport via PEP:Pyr PTS | D-glucose [extracellular space] + Phosphoenolpyruvate [cytosol] => D-Glucose 6-phosphate [cytosol] + Pyruvate [cytosol] | several | - | (unknown gene and D593_RS08685 and D593_RS08685) or (D593_RS08685 and D593_RS08685 and D593_RS03230 and unknown genes or ((D593_RS06925 or D593_RS06920) and (D593_RS06920 or D593_RS06925)) | -
L-glutamate transport via proton symport, reversible | L-glutamate [extracellular space] + proton [extracellular space] <=> L-glutamate [cytosol] + proton [cytosol] | several | - | - | -
Glycyl-L-asparagine transport via ABC system | ATP [cytosol] + Glycyl-L-asparagine [extracellular space] + Water [cytosol] => ADP [cytosol] + Glycyl-L-asparagine [cytosol] + proton [cytosol] + hydrogenphosphate [cytosol] | several | - | D593_RS07370 or D593_RS07380 or D593_RS07375 or (D593_RS07395 or D593_RS07390 or D593_RS01795) | -
Glycyl-L-aspartate transport via ABC system | ATP [cytosol] + Glycyl-L-aspartate [extracellular space] + Water [cytosol] => ADP [cytosol] + Glycyl-L-aspartate [cytosol] + proton [cytosol] + hydrogenphosphate [cytosol] | several | - | D593_RS07370 or D593_RS07380 or D593_RS07375 or (D593_RS07395 or D593_RS01795 or D593_RS07390) | -
Glycine betaine transport via ABC system | ATP [cytosol] + glycine betaine [extracellular space] + Water [cytosol] => ADP [cytosol] + glycine betaine [cytosol] + proton [cytosol] + hydrogenphosphate [cytosol] | several | - | D593_RS03270 | -
Gly-Cys ABC transporter | ATP [cytosol] + Gly-Cys [extracellular space] + Water [cytosol] => ADP [cytosol] + Gly-Cys [cytosol] + proton [cytosol] + hydrogenphosphate [cytosol] | several | - | D593_RS07370 or D593_RS07380 or D593_RS07375 or (D593_RS07390 or D593_RS01795 or D593_RS07395) | -
Glycyl-L-glutamine transport via ABC system | ATP [cytosol] + Glycyl-L-glutamine [extracellular space] + Water [cytosol] => ADP [cytosol] + Glycyl-L-glutamine [cytosol] + proton [cytosol] + hydrogenphosphate [cytosol] | several | - | D593_RS07370 or D593_RS07380 or D593_RS07375 or (D593_RS07395 or D593_RS07390 or D593_RS01795) | -
Glycyl-L-glutamate transport via ABC system | ATP [cytosol] + Glycyl-L-glutamate [extracellular space] + Water [cytosol] => ADP [cytosol] + Glycyl-L-glutamate [cytosol] + proton [cytosol] + hydrogenphosphate [cytosol] | several | - | D593_RS07370 or D593_RS07380 or D593_RS07375 or (D593_RS07395 or D593_RS01795 or D593_RS07390) | -
Transport of Glycylleucine by the Apical Pept1 Amino Acid Transporters | Glycylleucine [extracellular space] + proton [extracellular space] => Glycylleucine [cytosol] + proton [cytosol] | several | - | D593_RS07370 or D593_RS07380 or D593_RS07375 or (D593_RS07395 or D593_RS07390 or D593_RS01795) | -
Glycyl-L-methionine transport via ABC system | ATP [cytosol] + Glycyl-L-methionine [extracellular space] + Water [cytosol] => ADP [cytosol] + Glycyl-L-methionine [cytosol] + proton [cytosol] + hydrogenphosphate [cytosol] | several | - | D593_RS07370 or D593_RS07380 or D593_RS07375 or (D593_RS07395 or D593_RS01795 or D593_RS07390) | -
Glycyl-L-phenylalanine transport via ABC system | ATP [cytosol] + Glycylphenylalanine [extracellular space] + Water [cytosol] => ADP [cytosol] + Glycylphenylalanine [cytosol] + proton [cytosol] + hydrogenphosphate [cytosol] | several | - | D593_RS07370 or D593_RS07380 or D593_RS07375 or (D593_RS01795 or D593_RS07390 or D593_RS07395) | -
Glycyl-L-proline transport via ABC system | ATP [cytosol] + Glycylproline [extracellular space] + Water [cytosol] => ADP [cytosol] + Glycylproline [cytosol] + proton [cytosol] + hydrogenphosphate [cytosol] | several | - | D593_RS07370 or D593_RS07380 or D593_RS07375 or (D593_RS07395 or D593_RS07390 or D593_RS01795) | -
Glycyl-L-tyrosine transport via ABC system | ATP [cytosol] + Glycyl-L-tyrosine [extracellular space] + Water [cytosol] => ADP [cytosol] + Glycyl-L-tyrosine [cytosol] + proton [cytosol] + hydrogenphosphate [cytosol] | several | - | D593_RS07370 or D593_RS07380 or D593_RS07375 or (D593_RS07395 or D593_RS07390 or D593_RS01795) | -
H2O Transport via Diffusion | Water [extracellular space] <=> Water [cytosol] | several | - | - | -
Heme transport via ABC system | ATP [cytosol] + Water [cytosol] + Protoheme [extracellular space] => ADP [cytosol] + proton [cytosol] + Protoheme [cytosol] + hydrogenphosphate [cytosol] | several | 3.6.3.41 | - | -
Mercury (Hg+2) ABC transporter | ATP [cytosol] + Water [cytosol] + Hg2+ [cytosol] => ADP [cytosol] + proton [cytosol] + Hg2+ [extracellular space] + hydrogenphosphate [cytosol] | several | - | D593_RS07630 or D593_RS09050 | -
Transport of L-Histidine by Y+ Transporter | L-histidine [cytosol] <=> L-histidine [extracellular space] | several | - | 1248420.3.375_16.peg | -
Hydroxymethylpyrimidine transport via ABC | 4-Amino-5-hydroxymethyl-2-methylpyrimidine [extracellular space] + ATP [cytosol] + Water [cytosol] => 4-Amino-5-hydroxymethyl-2-methylpyrimidine [cytosol] + ADP [cytosol] + proton [cytosol] + hydrogenphosphate [cytosol] | several | - | 1248420.3.260_28.peg or 1248420.3.261_29.peg or 1248420.3.262_26.peg | -
L-isoleucine transport via ABC system | ATP [cytosol] + Water [cytosol] + L-isoleucine [extracellular space] => ADP [cytosol] + proton [cytosol] + L-isoleucine [cytosol] + hydrogenphosphate [cytosol] | several | - | 1248420.3.467_22.peg or 1248420.3.468_23.peg or 1248420.3.469_26.peg or 1248420.3.470_25.peg or 1248420.3.471.peg | -
L-isoleucine reversible transport via proton symport | proton [extracellular space] + L-isoleucine [extracellular space] <=> proton [cytosol] + L-isoleucine [cytosol] | several | - | D593_RS04430 | -
Transport of L-Isoleucine  via Sodium Symport | L-isoleucine [extracellular space] + Sodium [extracellular space] => L-isoleucine [cytosol] + Sodium [cytosol] | several | - | 1248420.3.873_27.peg | -
Lactose transport via PEP:Pyr PTS | Lactose [extracellular space] + Phosphoenolpyruvate [cytosol] => Lactose 6-phosphate [cytosol] + Pyruvate [cytosol] | several | 2.8.3.1 | D593_RS06310 or D593_RS06315 or D593_RS06310 | -
L-leucine transport via ABC system | ATP [cytosol] + Water [cytosol] + L-leucine [extracellular space] => ADP [cytosol] + proton [cytosol] + L-leucine [cytosol] + hydrogenphosphate [cytosol] | several | - | 1248420.3.467_22.peg or 1248420.3.468_23.peg or 1248420.3.469_26.peg or 1248420.3.470_25.peg or 1248420.3.471.peg | -
L-leucine reversible transport via proton symport | proton [extracellular space] + L-leucine [extracellular space] <=> proton [cytosol] + L-leucine [cytosol] | several | - | D593_RS04430 | -
Transport of L-Leucine via Sodium Symport | L-leucine [extracellular space] + Sodium [extracellular space] => L-leucine [cytosol] + Sodium [cytosol] | several | - | 1248420.3.873_27.peg | -
L-lysine reversible transport via proton symport | proton [extracellular space] + L-lysine [extracellular space] <=> proton [cytosol] + L-lysine [cytosol] | several | - | - | -
L-Lactate Reversible Transport via Proton Symport | proton [extracellular space] + L-lactate [extracellular space] <=> proton [cytosol] + L-lactate [cytosol] | several | - | - | -
maltohexaose transport via ABC system | ATP [cytosol] + Water [cytosol] + Maltohexaose [extracellular space] => ADP [cytosol] + proton [cytosol] + Maltohexaose [cytosol] + hydrogenphosphate [cytosol] | several | - | D593_RS08935 or D593_RS08940 or D593_RS08930 | -
Maltotriose transport via ABC system | ATP [cytosol] + Water [cytosol] + maltotriose [extracellular space] => ADP [cytosol] + proton [cytosol] + maltotriose [cytosol] + hydrogenphosphate [cytosol] | several | 3.6.3 | D593_RS08940 and D593_RS08930 and D593_RS08935 and unknown gene | -
maltose transport via ABC system | ATP [cytosol] + Water [cytosol] + Maltose [extracellular space] => ADP [cytosol] + proton [cytosol] + Maltose [cytosol] + hydrogenphosphate [cytosol] | several | 3.6.3.19 | ((D593_RS06600 or D593_RS09490 or D593_RS03125) and (D593_RS06605 or D593_RS03120 or D593_RS09495) and (D593_RS03130 or D593_RS06610)) or D593_RS07725 or (D593_RS08935 and D593_RS08940 and D593_RS08930) | -
maltose transport via PEP:Pyr PTS | Maltose [extracellular space] + Phosphoenolpyruvate [cytosol] => Maltose 6-phosphate [cytosol] + Pyruvate [cytosol] | several | - | D593_RS03230 and (D593_RS06920 or D593_RS06925) and (D593_RS06925 or D593_RS06920) and unknown gene | -
D-mannose transport via PEP:Pyr PTS | D-Mannose [extracellular space] + Phosphoenolpyruvate [cytosol] => D-Mannose 6-phosphate [cytosol] + Pyruvate [cytosol] | several | - | D593_RS01595 or (D593_RS01605 and unknown gene and D593_RS01605 and D593_RS01600 and D593_RS03230) | -
L-methionyl-L-alanine transport via ABC system | ATP [cytosol] + Water [cytosol] + L-methionyl-L-alanine [extracellular space] => ADP [cytosol] + proton [cytosol] + L-methionyl-L-alanine [cytosol] + hydrogenphosphate [cytosol] | several | - | D593_RS07370 or D593_RS07380 or D593_RS07375 or (D593_RS07390 or D593_RS01795 or D593_RS07395) | -
D-methionine transport via ABC system | ATP [cytosol] + Water [cytosol] + D-Methionine [extracellular space] => ADP [cytosol] + proton [cytosol] + D-Methionine [cytosol] + hydrogenphosphate [cytosol] | several | - | D593_RS07135 and unknown gene and D593_RS07120 | -
L-methionine S-oxide transport via ABC system | ATP [cytosol] + Water [cytosol] + L-Methionine Sulfoxide [extracellular space] => ADP [cytosol] + proton [cytosol] + L-Methionine Sulfoxide [cytosol] + hydrogenphosphate [cytosol] | several | - | D593_RS07120 and unknown gene and D593_RS07135 | -
L-methionine R-oxide transport via ABC system | ATP [cytosol] + Water [cytosol] + L-methionine-R-sulfoxide [extracellular space] => ADP [cytosol] + proton [cytosol] + L-methionine-R-sulfoxide [cytosol] + hydrogenphosphate [cytosol] | several | - | D593_RS07120 and D593_RS07135 and unknown gene | -
L-methionine transport via ABC system | ATP [cytosol] + Water [cytosol] + L-methionine [extracellular space] => ADP [cytosol] + proton [cytosol] + L-methionine [cytosol] + hydrogenphosphate [cytosol] | several | - | 1248420.3.1415_28.peg or 1248420.3.1416_27.peg or 1248420.3.1422_26.peg or 1248420.3.1425_24.peg or 1248420.3.1428_25.peg or 1248420.3.230_23.peg | -
Menaquinone secretion (menaquinone 7) | Menaquinone 7 [extracellular space] => Menaquinone 7 [cytosol] | several | - | - | -
mannitol transport via PEP:Pyr PTS | D-Mannitol [extracellular space] + Phosphoenolpyruvate [cytosol] => D-Mannitol 1-phosphate [cytosol] + Pyruvate [cytosol] | several | - | unknown gene and D593_RS03230 and unknown genes | -
manganese transport via ABC system | ATP [cytosol] + Water [cytosol] + Mn2+ [extracellular space] => ADP [cytosol] + proton [cytosol] + Mn2+ [cytosol] + hydrogenphosphate [cytosol] | several | 3.6.3.35 | D593_RS07875 and D593_RS07880 and D593_RS07885 and unknown gene | -
Nicotinic acid transport in via ABC transporter | ATP [cytosol] + Water [cytosol] + Nicotinate [extracellular space] => ADP [cytosol] + proton [cytosol] + Nicotinate [cytosol] + hydrogenphosphate [cytosol] | several | - | 1248420.3.935.peg | -
Sodium Proton Antiporter (H:Na Is 1:1) | proton [extracellular space] + Sodium [cytosol] <=> proton [cytosol] + Sodium [extracellular space] | several | - | WP_009569173.1 or D593_RS06695 or (unknown gene and D593_RS06695) | -
Nicotinamide transport by proton symport reversible | proton [cytosol] + Nicotinamide [cytosol] <=> proton [extracellular space] + Nicotinamide [extracellular space] | several | - | - | -
Transport of Ammonium ion | Ammonium [extracellular space] <=> Ammonium [cytosol] | several | 3.2.1.18 | - | -
O2 transport in via diffusion | O2 [extracellular space] => O2 [cytosol] | several | - | - | -
Lead (Pb+2) ABC transporter | ATP [cytosol] + Water [cytosol] + Lead [cytosol] => ADP [cytosol] + proton [cytosol] + Lead [extracellular space] + hydrogenphosphate [cytosol] | several | - | D593_RS09050 or D593_RS07630 | -
phosphate transport via ABC system | ATP [cytosol] + Water [cytosol] + hydrogenphosphate [extracellular space] => ADP [cytosol] + proton [cytosol] + 2 hydrogenphosphate [cytosol] | several | 3.6.3.27 | D593_RS05735 and D593_RS05740 and (D593_RS05720 or D593_RS05725) and D593_RS05730 | -
PIt7ir | 3 Sodium [extracellular space] + hydrogenphosphate [extracellular space] => 3 Sodium [cytosol] + hydrogenphosphate [cytosol] | several | - | WP_003073823.1 or D593_RS01710 | -
Pantothenate transport via ECF transporter | ATP [cytosol] + Water [cytosol] + (R)-Pantothenate [extracellular space] => ADP [cytosol] + proton [cytosol] + hydrogenphosphate [cytosol] + (R)-Pantothenate [cytosol] | several | - | - | -
Active Transport | Sodium [extracellular space] + (R)-Pantothenate [extracellular space] <=> Sodium [cytosol] + (R)-Pantothenate [cytosol] | several | - | - | -
L-proline transport via ABC system | ATP [cytosol] + Water [cytosol] + L-proline [extracellular space] => ADP [cytosol] + proton [cytosol] + hydrogenphosphate [cytosol] + L-proline [cytosol] | several | - | D593_RS03270 | -
Putrescine-ABC transport | ATP [cytosol] + Water [cytosol] + Putrescine [extracellular space] => ADP [cytosol] + proton [cytosol] + hydrogenphosphate [cytosol] + Putrescine [cytosol] | several | 3.6.3.31 | unknown gene and D593_RS05325 and unknown genes and D593_RS05315 and D593_RS05320 and unknown gene | -
Pyridoxine transport via ECF transporter | ATP [cytosol] + Water [cytosol] + Pyridoxine [extracellular space] => ADP [cytosol] + proton [cytosol] + hydrogenphosphate [cytosol] + Pyridoxine [cytosol] | several | - | 1248420.3.1485_18.peg | -
riboflavin transport in via proton symport reversible | proton [extracellular space] + Riboflavin [extracellular space] <=> proton [cytosol] + Riboflavin [cytosol] | several | - | D593_RS06725 | -
salicin transport via PEP:Pyr PTS | Phosphoenolpyruvate [cytosol] + Salicin [extracellular space] => Pyruvate [cytosol] + Salicin 6-phosphate [cytosol] | several | - | unknown genes and D593_RS03230 and unknown genes | -
D sorbitol transport via PEPPyr PTS | Phosphoenolpyruvate [cytosol] + D-glucitol [extracellular space] => Pyruvate [cytosol] + D-Sorbitol 6-phosphate [cytosol] | several | - | D593_RS03230 and unknown genes | -
L-serine reversible transport via proton symport | proton [extracellular space] + L-serine [extracellular space] <=> proton [cytosol] + L-serine [cytosol] | several | - | - | -
sulfate transport in via proton symport | proton [extracellular space] + sulfate [extracellular space] <=> proton [cytosol] + sulfate [cytosol] | several | - | - | -
spermidine transport via ABC system | ATP [cytosol] + Water [cytosol] + Spermidine [extracellular space] => ADP [cytosol] + proton [cytosol] + hydrogenphosphate [cytosol] + Spermidine [cytosol] | several | 3.6.3.31 | unknown genes and D593_RS05315 and D593_RS05325 and unknown gene and D593_RS05320 and unknown gene | -
Succinate transport via diffusion | Succinate [cytosol] <=> Succinate [extracellular space] | several | - | - | -
sucrose transport via PEP:Pyr PTS | Phosphoenolpyruvate [cytosol] + Sucrose [extracellular space] => Pyruvate [cytosol] + Sucrose 6-phosphate [cytosol] | several | 2.7.1.69 | unknown gene and (D593_RS00585 or D593_RS07350) and D593_RS03230 and (D593_RS00585 or D593_RS07350) | -
thiamine transport via ABC system | ATP [cytosol] + Water [cytosol] + Thiamin [extracellular space] => ADP [cytosol] + proton [cytosol] + hydrogenphosphate [cytosol] + Thiamin [cytosol] | several | - | D593_RS01390 and unknown gene and D593_RS01395 | -
L-threonine reversible transport via proton symport | proton [extracellular space] + L-threonine [extracellular space] <=> proton [cytosol] + L-threonine [cytosol] | several | - | - | -
Trimethylamine transport via proton symport, reversible | proton [extracellular space] + trimethylamine [extracellular space] <=> proton [cytosol] + trimethylamine [cytosol] | several | - | - | -
trehalose transport via PEP:Pyr PTS | Phosphoenolpyruvate [cytosol] + Trehalose [extracellular space] => Pyruvate [cytosol] + alpha,alpha-Trehalose 6-phosphate [cytosol] | several | 2.7.1.69 | D593_RS02355 and D593_RS03230 and D593_RS02355 and unknown gene | -
L-tryptophan reversible transport via proton symport | proton [extracellular space] + L-tryptophan [extracellular space] <=> proton [cytosol] + L-tryptophan [cytosol] | several | - | - | -
uracil transport in via proton symport | proton [extracellular space] + uracil [extracellular space] => proton [cytosol] + uracil [cytosol] | several | - | D593_RS04100 | -
L-valine transport via ABC system | ATP [cytosol] + Water [cytosol] + L-valine [extracellular space] => ADP [cytosol] + proton [cytosol] + hydrogenphosphate [cytosol] + L-valine [cytosol] | several | - | 1248420.3.467_22.peg or 1248420.3.468_23.peg or 1248420.3.469_26.peg or 1248420.3.470_25.peg or 1248420.3.471.peg | -
L-valine reversible transport via proton symport | proton [extracellular space] + L-valine [extracellular space] <=> proton [cytosol] + L-valine [cytosol] | several | - | D593_RS04430 | -
L-Valine Transport in via Sodium Symport | Sodium [extracellular space] + L-valine [extracellular space] => Sodium [cytosol] + L-valine [cytosol] | several | - | 1248420.3.873_27.peg | -
xanthine transport in via proton symport | proton [extracellular space] + Xanthine [extracellular space] => proton [cytosol] + Xanthine [cytosol] | several | - | WP_009568617.1 or D593_RS04520 | -
zinc transport via ABC system | ATP [cytosol] + Water [cytosol] + Zinc [extracellular space] => ADP [cytosol] + proton [cytosol] + hydrogenphosphate [cytosol] + Zinc [cytosol] | several | 3.6.3.5 | unknown gene and D593_RS00690 and (D593_RS00685 or D593_RS02600) | -
Major Facilitator(MFS) TCDB:2.A.1.14.6 | Chloride [extracellular space] <=> Chloride [cytosol] | several | - | D593_RS03955 | -
7-Aminoclonazepam transport, reversible, hypothetical reaction | 7-Aminoclonazepam [extracellular space] <=> 7-Aminoclonazepam [cytosol] | several | - | - | -
7-Amino Nitrozepam transport, reversible, hypothetical reaction | 7-Amino Nitrozepam [extracellular space] <=> 7-Amino Nitrozepam [cytosol] | several | - | - | -
Chloramphenicol transport, reversible, hypothetical reaction | Chloramphenicol [extracellular space] <=> Chloramphenicol [cytosol] | several | - | - | -
Clonazepam transport, reversible, hypothetical reaction | Clonazepam [extracellular space] <=> Clonazepam [cytosol] | several | - | - | -
Nitrosochloramphenicol transport, reversible, hypothetical reaction | Nitrosochloramphenicol [extracellular space] <=> Nitrosochloramphenicol [cytosol] | several | - | - | -
Nitrazepam transport, reversible, hypothetical reaction | Nitrazepam, Benzalin, Neozepam [extracellular space] <=> Nitrazepam, Benzalin, Neozepam [cytosol] | several | - | - | -
Copper transport via ABC system | ATP [cytosol] + Cu2+ [extracellular space] + Water [cytosol] => ADP [cytosol] + Cu2+ [cytosol] + proton [cytosol] + hydrogenphosphate [cytosol] | several | 3.6.3.4 | WP_009567824.1 or D593_RS00705 or D593_RS09050 or D593_RS07630 | -
Copper export via ATPase | ATP [cytosol] + Cu2+ [cytosol] + Water [cytosol] => ADP [cytosol] + Cu2+ [extracellular space] + proton [cytosol] + hydrogenphosphate [cytosol] | several | 3.6.3, 3.6.3.4 | D593_RS07630 or WP_009567824.1 or D593_RS00705 or D593_RS09050 | -
Folate Transport by ABCa11 | ATP [cytosol] + Folate [cytosol] + Water [cytosol] => ADP [cytosol] + Folate [extracellular space] + proton [cytosol] + hydrogenphosphate [cytosol] | several | - | 1248420.3.1610_25.peg or 1248420.3.1842_26.peg or 1248420.3.1843_27.peg or 1248420.3.1844_27.peg | -
Folate Transport via Proton Symport | Folate [extracellular space] + proton [extracellular space] <=> Folate [cytosol] + proton [cytosol] | several | - | - | -
potassium transport via uniport reversible (facilitated diffusion) | potassium [extracellular space] <=> potassium [cytosol] | several | - | - | -
potassium proton antiporter irreversible | proton [extracellular space] + potassium [cytosol] => proton [cytosol] + potassium [extracellular space] | several | - | (D593_RS01760 or D593_RS06740) or (D593_RS01755 or D593_RS06735) | -
magnesium transport via ABC system | ATP [cytosol] + Water [cytosol] + magnesium [extracellular space] => ADP [cytosol] + proton [cytosol] + magnesium [cytosol] + hydrogenphosphate [cytosol] | several | 3.6.3.2 | - | -
magnesium transport in/out via permease (no H+) | magnesium [cytosol] <=> magnesium [extracellular space] | several | - | DQN42_RS01535 [WP_003070861.1] or (D593_RS06400 or D593_RS01470) | -

Genes: D593_RS03230, D593_RS07370, D593_RS07380, D593_RS07375, D593_RS07390, D593_RS01795, D593_RS07395, D593_RS03130, D593_RS06610, D593_RS03120, D593_RS09495, D593_RS06605, D593_RS09490, D593_RS06600, D593_RS03125, D593_RS07725, 1248420.3.1189_16.peg, D593_RS09050, D593_RS07630, D593_RS01270, D593_RS03040, D593_RS02840, D593_RS03050, D593_RS05080, D593_RS07305, D593_RS02850, D593_RS01250, D593_RS01265, D593_RS02830, D593_RS03045, D593_RS06400, D593_RS01470, 1248420.3.1429_19.peg, 1248420.3.371_20.peg, WP_009567824.1, D593_RS00705, 1248420.3.826_22.peg, 1248420.3.829_25.peg, WP_009569164.1, D593_RS06655, 1248420.3.1610_25.peg, 1248420.3.1842_26.peg, 1248420.3.1843_27.peg, 1248420.3.1844_27.peg, WP_009568535.1, D593_RS05960, D593_RS08685, D593_RS06925, D593_RS06920, D593_RS03270, 1248420.3.375_16.peg, 1248420.3.260_28.peg, 1248420.3.261_29.peg, 1248420.3.262_26.peg, 1248420.3.467_22.peg, 1248420.3.468_23.peg, 1248420.3.469_26.peg, 1248420.3.470_25.peg, 1248420.3.471.peg, D593_RS04430, 1248420.3.873_27.peg, D593_RS01760, D593_RS06740, D593_RS01755, D593_RS06735, D593_RS06310, D593_RS06315, D593_RS08935, D593_RS08940, D593_RS08930, D593_RS01595, D593_RS01605, D593_RS01600, D593_RS07135, D593_RS07120, 1248420.3.1415_28.peg, 1248420.3.1416_27.peg, 1248420.3.1422_26.peg, 1248420.3.1425_24.peg, 1248420.3.1428_25.peg, 1248420.3.230_23.peg, DQN42_RS01535, D593_RS07875, D593_RS07880, D593_RS07885, 1248420.3.935.peg, WP_009569173.1, D593_RS06695, D593_RS05735, D593_RS05740, D593_RS05720, D593_RS05725, D593_RS05730, WP_003073823.1, D593_RS01710, D593_RS05325, D593_RS05315, D593_RS05320, 1248420.3.1485_18.peg, D593_RS06725, D593_RS00585, D593_RS07350, D593_RS01390, D593_RS01395, D593_RS02355, D593_RS04100, WP_009568617.1, D593_RS04520, D593_RS00690, D593_RS00685, D593_RS02600, 1248420.3.537.peg, D593_RS03955

Subsystem: Transport, extracellular